One subsystem of 143387.63 (emmamglass/PATHGENN), a genome-scale metabolic model of Fusobacterium necrophorum subsp. funduliforme: 9 reactions and 4 genes.
The model file names no subsystems; reactions are grouped by the subsystem or pathway that their identifiers have in BiGG, VMH, KEGG or MetaCyc, so a group may be only a fragment of its pathway.
Identifiers like psyg:AK825_07035 are KEGG genes, often of other species, which seem to stand in for this genome's matching genes.

reaction | equation | compartment | EC | gene rule | PMID
(S)-3-Hydroxyisobutyryl-CoA hydro-lyase | Methacrylyl-CoA + H2O <=> (S)-3-Hydroxyisobutyryl-CoA | cytosol | 4.2.1.17 | psyg:AK825_07035 | -
Enoyl-Coa Hydratase, 3-Hydroxyisovaleryl-Coa Forming | Dimethylacryloyl-CoA + H2O <=> 3-Hydroxyisovaleryl-CoA | cytosol | 4.2.1.17 | psyg:AK825_07035 | -
Unsaturated Acyl-Coa Hydratase | 2-methyl-3-hydroxy-butyryl-CoA <=> Tiglyl-CoA + H2O | cytosol | 4.2.1.17 | psyg:AK825_07035 | -
Methylmalonyl-Coa Epimerase | L-methylmalonyl-CoA <=> D-methylmalonyl-CoA | cytosol | 5.1.99.1 | fnf:BSQ88_08515 | -
Propionyl-Coa Carboxylase | ATP + Propionyl-CoA + H2CO3 => ADP + Phosphate + H+ + D-methylmalonyl-CoA | cytosol | 6.4.1.3 | cfn:CFAL_09165 | -
3-methyl-2-oxobutanoate dehydrogenase, 4-Methyl-2-oxopentanoate transforming | 4MOP + TPP + H+ <=> 3-Methyl-1-hydroxybutyl-TPP + CO2 | cytosol | 1.2.4.4 | sta:STHERM_c19760 | -
3-methyl-2-oxobutanoate dehydrogenase, 3-Methyl-2-oxopentanoate transforming | 3MOP + TPP + H+ <=> 2-Methyl-1-hydroxybutyl-TPP + CO2 | cytosol | 1.2.4.4 | sta:STHERM_c19760 | -
3-methyl-2-oxobutanoate dehydrogenase, 2-Methyl-1-hydroxypropyl-ThPP transforming | 2-Methyl-1-hydroxypropyl-TPP + Lipoamide <=> TPP + S-(2-Methylpropionyl)-dihydrolipoamide | cytosol | 1.2.4.4 | sta:STHERM_c19760 | -
3-methyl-2-oxobutanoate dehydrogenase | TPP + H+ + 3-Methyl-2-oxobutanoate <=> CO2 + 2-Methyl-1-hydroxypropyl-TPP | cytosol | 1.2.4.4 | sta:STHERM_c19760 | -

Subsystem: Valine, leucine and isoleucine degradation